Ecoli2011-iJO1366 (ankueken/network_reduction_by_balanced_complexes): Transport, Outer Membrane Porin
Organism: an organism or community that the file does not name
192 reactions.
The model file names no subsystems; reactions are grouped by the subsystem or pathway that their identifiers have in BiGG, VMH, KEGG or MetaCyc, so a group may be only a fragment of its pathway.

1. CO2 transport via diffusion (extracellular to periplasm) (CO2tex_f)
   CO2 [extracellular space] → CO2 [periplasm]

2. H2O transport via diffusion (extracellular to periplasm) (H2Otex_f)
   H2O [extracellular space] → H2O [periplasm]

3. Proton transport via diffusion (extracellular to periplasm) (Htex_f)
   H+ [extracellular space] → H+ [periplasm]

4. Ammonia transport via diffusion (extracellular to periplasm) (NH4tex_f)
   Ammonium [extracellular space] → Ammonium [periplasm]

5. Oxygen transport via diffusion (extracellular to periplasm) (O2tex_f)
   O2 [extracellular space] → O2 [periplasm]

6. Phosphate transport via diffusion (extracellular to periplasm) (PItex_f)
   Phosphate [extracellular space] → Phosphate [periplasm]

7. CO2 transport via diffusion (extracellular to periplasm) (CO2tex_b)
   CO2 [periplasm] → CO2 [extracellular space]

8. H2O transport via diffusion (extracellular to periplasm) (H2Otex_b)
   H2O [periplasm] → H2O [extracellular space]

9. Proton transport via diffusion (extracellular to periplasm) (Htex_b)
   H+ [periplasm] → H+ [extracellular space]

10. Ammonia transport via diffusion (extracellular to periplasm) (NH4tex_b)
   Ammonium [periplasm] → Ammonium [extracellular space]

11. Oxygen transport via diffusion (extracellular to periplasm) (O2tex_b)
   O2 [periplasm] → O2 [extracellular space]

12. Phosphate transport via diffusion (extracellular to periplasm) (PItex_b)
   Phosphate [periplasm] → Phosphate [extracellular space]

13. (R)-Propane-1,2-diol transport via diffusion (extracellular to periplasm) (12PPDRtex_f)
   (R)-Propane-1,2-diol [extracellular space] → (R)-Propane-1,2-diol [periplasm]

14. (R)-Propane-1,2-diol transport via diffusion (extracellular to periplasm) (12PPDRtex_b)
   (R)-Propane-1,2-diol [periplasm] → (R)-Propane-1,2-diol [extracellular space]

15. (S)-Propane-1,2-diol transport via diffusion (extracellular to periplasm) (12PPDStex_f)
   (S)-Propane-1,2-diol [extracellular space] → (S)-Propane-1,2-diol [periplasm]

16. (S)-Propane-1,2-diol transport via diffusion (extracellular to periplasm) (12PPDStex_b)
   (S)-Propane-1,2-diol [periplasm] → (S)-Propane-1,2-diol [extracellular space]

17. 3-hydroxypropionate transport via diffusion (extracellular to periplasm) (3HPPtex_f)
   3-Hydroxypropanoate [extracellular space] → 3-Hydroxypropanoate [periplasm]

18. 3-hydroxypropionate transport via diffusion (extracellular to periplasm) (3HPPtex_b)
   3-Hydroxypropanoate [periplasm] → 3-Hydroxypropanoate [extracellular space]

19. LalaDgluMdap (tripeptide) transport via diffusion (extracellular to periplasm) (3PEPTtex_f)
   L-alanine-D-glutamate-meso-2,6-diaminoheptanedioate [extracellular space] → L-alanine-D-glutamate-meso-2,6-diaminoheptanedioate [periplasm]

20. LalaDgluMdap (tripeptide) transport via diffusion (extracellular to periplasm) (3PEPTtex_b)
   L-alanine-D-glutamate-meso-2,6-diaminoheptanedioate [periplasm] → L-alanine-D-glutamate-meso-2,6-diaminoheptanedioate [extracellular space]

21. LalaDgluMdapDala (pentapeptide) transport via diffusion (extracellular to periplasm) (4PEPTtex_f)
   L-alanine-D-glutamate-meso-2,6-diaminoheptanedioate-D-alanine [extracellular space] → L-alanine-D-glutamate-meso-2,6-diaminoheptanedioate-D-alanine [periplasm]

22. LalaDgluMdapDala (pentapeptide) transport via diffusion (extracellular to periplasm) (4PEPTtex_b)
   L-alanine-D-glutamate-meso-2,6-diaminoheptanedioate-D-alanine [periplasm] → L-alanine-D-glutamate-meso-2,6-diaminoheptanedioate-D-alanine [extracellular space]

23. 5-Dehydro-D-gluconate transport via diffusion (extracellular to periplasm) (5DGLCNtex_f)
   5-Dehydro-D-gluconate [extracellular space] → 5-Dehydro-D-gluconate [periplasm]

24. 5-Dehydro-D-gluconate transport via diffusion (extracellular to periplasm) (5DGLCNtex_b)
   5-Dehydro-D-gluconate [periplasm] → 5-Dehydro-D-gluconate [extracellular space]

25. 5-Methylthio-D-ribose transport via proton diffusion (extracellular to periplasm) (5MTRtex_f)
   5-Methylthio-D-ribose [extracellular space] → 5-Methylthio-D-ribose [periplasm]

26. 5-Methylthio-D-ribose transport via proton diffusion (extracellular to periplasm) (5MTRtex_b)
   5-Methylthio-D-ribose [periplasm] → 5-Methylthio-D-ribose [extracellular space]

27. 4-aminobutyrate transport via diffusion (extracellular to periplasm) (ABUTtex_f)
   4-Aminobutanoate [extracellular space] → 4-Aminobutanoate [periplasm]

28. 4-aminobutyrate transport via diffusion (extracellular to periplasm) (ABUTtex_b)
   4-Aminobutanoate [periplasm] → 4-Aminobutanoate [extracellular space]

29. Acetaldehyde transport via diffusion (extracellular to periplasm) (ACALDtex_f)
   Acetaldehyde [extracellular space] → Acetaldehyde [periplasm]

30. Acetaldehyde transport via diffusion (extracellular to periplasm) (ACALDtex_b)
   Acetaldehyde [periplasm] → Acetaldehyde [extracellular space]

31. Acetate transport via diffusion (extracellular to periplasm) (ACtex_f)
   Acetate [extracellular space] → Acetate [periplasm]

32. Acetate transport via diffusion (extracellular to periplasm) (ACtex_b)
   Acetate [periplasm] → Acetate [extracellular space]

33. Adenine transport via diffusion (extracellular to periplasm) (ADEtex_f)
   Adenine [extracellular space] → Adenine [periplasm]

34. Adenine transport via diffusion (extracellular to periplasm) (ADEtex_b)
   Adenine [periplasm] → Adenine [extracellular space]

35. Agmatine transport via diffusion (extracellular to periplasm) (AGMtex_f)
   Agmatine [extracellular space] → Agmatine [periplasm]

36. Agmatine transport via diffusion (extracellular to periplasm) (AGMtex_b)
   Agmatine [periplasm] → Agmatine [extracellular space]

37. Alpha-ketoglutarate transport via diffusion (extracellular to periplasm) (AKGtex_f)
   2-Oxoglutarate [extracellular space] → 2-Oxoglutarate [periplasm]

38. Alpha-ketoglutarate transport via diffusion (extracellular to periplasm) (AKGtex_b)
   2-Oxoglutarate [periplasm] → 2-Oxoglutarate [extracellular space]

39. D-alanyl-D-alanine (DalaDala) transport via diffusion (extracellular to periplasm) (ALAALAtex_f)
   D-Alanyl-D-alanine [extracellular space] → D-Alanyl-D-alanine [periplasm]

40. D-alanyl-D-alanine (DalaDala) transport via diffusion (extracellular to periplasm) (ALAALAtex_b)
   D-Alanyl-D-alanine [periplasm] → D-Alanyl-D-alanine [extracellular space]

41. L-alanine transport via diffusion (extracellular to periplasm) (ALAtex_f)
   ala-L [extracellular space] → ala-L [periplasm]

42. L-alanine transport via diffusion (extracellular to periplasm) (ALAtex_b)
   ala-L [periplasm] → ala-L [extracellular space]

43. Allantoin transport via diffusion (extracellular to periplasm) (ALLTNtex_f)
   Allantoin [extracellular space] → Allantoin [periplasm]

44. Allantoin transport via diffusion (extracellular to periplasm) (ALLTNtex_b)
   Allantoin [periplasm] → Allantoin [extracellular space]

45. GlcNAc-anhMurNAc transport via diffusion (extracellular to periplasm) (ANHGMtex_f)
   N-Acetyl-D-glucosamine(anhydrous)N-Acetylmuramic acid [extracellular space] → N-Acetyl-D-glucosamine(anhydrous)N-Acetylmuramic acid [periplasm]

46. GlcNAc-anhMurNAc transport via diffusion (extracellular to periplasm) (ANHGMtex_b)
   N-Acetyl-D-glucosamine(anhydrous)N-Acetylmuramic acid [periplasm] → N-Acetyl-D-glucosamine(anhydrous)N-Acetylmuramic acid [extracellular space]

47. L-arginine transport via diffusion (extracellular to periplasm) (ARGtex_f)
   arg-L [extracellular space] → arg-L [periplasm]

48. L-arginine transport via diffusion (extracellular to periplasm) (ARGtex_b)
   arg-L [periplasm] → arg-L [extracellular space]

49. L-asparagine transport via diffusion (extracellular to periplasm) (ASNtex_f)
   asn-L [extracellular space] → asn-L [periplasm]

50. L-asparagine transport via diffusion (extracellular to periplasm) (ASNtex_b)
   asn-L [periplasm] → asn-L [extracellular space]

51. L-aspartate transport via diffusion (extracellular to periplasm) (ASPtex_f)
   asp-L [extracellular space] → asp-L [periplasm]

52. L-aspartate transport via diffusion (extracellular to periplasm) (ASPtex_b)
   asp-L [periplasm] → asp-L [extracellular space]

53. Calcium (Ca+2) transport via diffusion (extracellular to periplasm) (CA2tex_f), EC 3.6.3.8
   Calcium [extracellular space] → Calcium [periplasm]

54. Calcium (Ca+2) transport via diffusion (extracellular to periplasm) (CA2tex_b), EC 3.6.3.8
   Calcium [periplasm] → Calcium [extracellular space]

55. L-Cysteinylglycine transport via diffusion (extracellular to periplasm) (CGLYtex_f)
   Cys Gly C5H10N2O3S [extracellular space] → Cys Gly C5H10N2O3S [periplasm]

56. L-Cysteinylglycine transport via diffusion (extracellular to periplasm) (CGLYtex_b)
   Cys Gly C5H10N2O3S [periplasm] → Cys Gly C5H10N2O3S [extracellular space]

57. Citrate transport via diffusion (extracellular to periplasm) (CITtex_f)
   Citrate [extracellular space] → Citrate [periplasm]

58. Citrate transport via diffusion (extracellular to periplasm) (CITtex_b)
   Citrate [periplasm] → Citrate [extracellular space]

59. Chloride (Cl-1) transport via diffusion (extracellular to periplasm) (CLtex_f)
   Chloride [extracellular space] → Chloride [periplasm]

60. Chloride (Cl-1) transport via diffusion (extracellular to periplasm) (CLtex_b)
   Chloride [periplasm] → Chloride [extracellular space]

61. Chloramphenicol transport via diffusion (extracellular to periplasm) (CMtex_f)
   Chloramphenicol [extracellular space] → Chloramphenicol [periplasm]

62. Chloramphenicol transport via diffusion (extracellular to periplasm) (CMtex_b)
   Chloramphenicol [periplasm] → Chloramphenicol [extracellular space]

63. Cobalt (Co+2) transport via diffusion (extracellular to periplasm) (COBALT2tex_f)
   Co2+ [extracellular space] → Co2+ [periplasm]

64. Cobalt (Co+2) transport via diffusion (extracellular to periplasm) (COBALT2tex_b)
   Co2+ [periplasm] → Co2+ [extracellular space]

65. Copper (Cu+2) transport via diffusion (extracellular to periplasm) (CU2tex_f)
   Copper [extracellular space] → Copper [periplasm]

66. Copper (Cu+2) transport via diffusion (extracellular to periplasm) (CU2tex_b)
   Copper [periplasm] → Copper [extracellular space]

67. L-cysteine transport via diffusion (extracellular to periplasm) (CYStex_f)
   cys-L [extracellular space] → cys-L [periplasm]

68. L-cysteine transport via diffusion (extracellular to periplasm) (CYStex_b)
   cys-L [periplasm] → cys-L [extracellular space]

69. Cytidine transport via diffusion (extracellular to periplasm) (CYTDtex_f)
   Cytidine [extracellular space] → Cytidine [periplasm]

70. Cytidine transport via diffusion (extracellular to periplasm) (CYTDtex_b)
   Cytidine [periplasm] → Cytidine [extracellular space]

71. D-Alanine transport via diffusion (extracellular to periplasm) (DALAtex_f)
   ala-D [extracellular space] → ala-D [periplasm]

72. D-Alanine transport via diffusion (extracellular to periplasm) (DALAtex_b)
   ala-D [periplasm] → ala-D [extracellular space]

73. 1,5-Diaminopentane transport via diffusion (extracellular to periplasm) (DAPtex_f)
   1,5-Diaminopentane [extracellular space] → 1,5-Diaminopentane [periplasm]

74. 1,5-Diaminopentane transport via diffusion (extracellular to periplasm) (DAPtex_b)
   1,5-Diaminopentane [periplasm] → 1,5-Diaminopentane [extracellular space]

75. Dihydroxyacetone transport via diffusion (extracellular to periplasm) (DHAtex_f)
   Dihydroxyacetone [extracellular space] → Dihydroxyacetone [periplasm]

76. Dihydroxyacetone transport via diffusion (extracellular to periplasm) (DHAtex_b)
   Dihydroxyacetone [periplasm] → Dihydroxyacetone [extracellular space]

77. Doxorubicin transport via diffusion (extracellular to periplasm) (DOXRBCNtex_f)
   Doxorubicin [extracellular space] → Doxorubicin [periplasm]

78. Doxorubicin transport via diffusion (extracellular to periplasm) (DOXRBCNtex_b)
   Doxorubicin [periplasm] → Doxorubicin [extracellular space]

79. Ethanolamine transport via diffusion (extracellular) (ETHAtex_f)
   Ethanolamine [extracellular space] → Ethanolamine [periplasm]

80. Ethanolamine transport via diffusion (extracellular) (ETHAtex_b)
   Ethanolamine [periplasm] → Ethanolamine [extracellular space]

81. Ethanol transport via diffusion (extracellular to periplasm) (ETOHtex_f)
   Ethanol [extracellular space] → Ethanol [periplasm]

82. Ethanol transport via diffusion (extracellular to periplasm) (ETOHtex_b)
   Ethanol [periplasm] → Ethanol [extracellular space]

83. Iron (II) transport via diffusion (extracellular to periplasm) (FE2tex_f)
   Fe2+ [extracellular space] → Fe2+ [periplasm]

84. Iron (II) transport via diffusion (extracellular to periplasm) (FE2tex_b)
   Fe2+ [periplasm] → Fe2+ [extracellular space]

85. Iron (III) transport via diffusion (extracellular to periplasm) (FE3tex_f)
   Iron (Fe3+) [extracellular space] → Iron (Fe3+) [periplasm]

86. Iron (III) transport via diffusion (extracellular to periplasm) (FE3tex_b)
   Iron (Fe3+) [periplasm] → Iron (Fe3+) [extracellular space]

87. Formate transport via diffusion (extracellular to periplasm) (FORtex_f)
   Formate [extracellular space] → Formate [periplasm]

88. Formate transport via diffusion (extracellular to periplasm) (FORtex_b)
   Formate [periplasm] → Formate [extracellular space]

89. Fusidic acid transport via diffusion (extracellular to periplasm) (FUSAtex_f)
   Fusidic acid [extracellular space] → Fusidic acid [periplasm]

90. Fusidic acid transport via diffusion (extracellular to periplasm) (FUSAtex_b)
   Fusidic acid [periplasm] → Fusidic acid [extracellular space]

91. Glycero-3-phosphoethanolamine transport via diffusion (extracellular to periplasm) (G3PEtex_f)
   Sn-Glycero-3-phosphoethanolamine [extracellular space] → Sn-Glycero-3-phosphoethanolamine [periplasm]

92. Glycero-3-phosphoethanolamine transport via diffusion (extracellular to periplasm) (G3PEtex_b)
   Sn-Glycero-3-phosphoethanolamine [periplasm] → Sn-Glycero-3-phosphoethanolamine [extracellular space]

93. Glycerophoglycerol transport via diffusion (extracellular to periplasm) (G3PGtex_f)
   Glycerophosphoglycerol [extracellular space] → Glycerophosphoglycerol [periplasm]

94. Glycerophoglycerol transport via diffusion (extracellular to periplasm) (G3PGtex_b)
   Glycerophosphoglycerol [periplasm] → Glycerophosphoglycerol [extracellular space]

95. D-gluconate transport via diffusion (extracellular to periplasm) (GLCNtex_f)
   D-Gluconate [extracellular space] → D-Gluconate [periplasm]

96. D-gluconate transport via diffusion (extracellular to periplasm) (GLCNtex_b)
   D-Gluconate [periplasm] → D-Gluconate [extracellular space]

97. Glucose transport via diffusion (extracellular to periplasm) (GLCtex_f)
   glc-D [extracellular space] → glc-D [periplasm]

98. Glucose transport via diffusion (extracellular to periplasm) (GLCtex_b)
   glc-D [periplasm] → glc-D [extracellular space]

99. L-glutamate transport via diffusion (extracellular to periplasm) (GLUtex_f)
   glu-L [extracellular space] → glu-L [periplasm]

100. L-glutamate transport via diffusion (extracellular to periplasm) (GLUtex_b)
   glu-L [periplasm] → glu-L [extracellular space]

101. Glyceraldehyde transport via diffusion (extracellular to periplasm) (GLYALDtex_f)
   D-Glyceraldehyde [extracellular space] → D-Glyceraldehyde [periplasm]

102. Glyceraldehyde transport via diffusion (extracellular to periplasm) (GLYALDtex_b)
   D-Glyceraldehyde [periplasm] → D-Glyceraldehyde [extracellular space]

103. Glycerol-3-phosphate transport via diffusion (extracellular to periplasm) (GLYC3Ptex_f)
   Glycerol 3-phosphate [extracellular space] → Glycerol 3-phosphate [periplasm]

104. Glycerol-3-phosphate transport via diffusion (extracellular to periplasm) (GLYC3Ptex_b)
   Glycerol 3-phosphate [periplasm] → Glycerol 3-phosphate [extracellular space]

105. D-glycerate transport via diffusion (extracellular to periplasm) (GLYCAtex_f)
   (R)-Glycerate [extracellular space] → (R)-Glycerate [periplasm]

106. D-glycerate transport via diffusion (extracellular to periplasm) (GLYCAtex_b)
   (R)-Glycerate [periplasm] → (R)-Glycerate [extracellular space]

107. Glycolate transport via diffusion (extracellular to periplasm) (GLYCLTtex_f)
   Glycolate C2H3O3 [extracellular space] → Glycolate C2H3O3 [periplasm]

108. Glycolate transport via diffusion (extracellular to periplasm) (GLYCLTtex_b)
   Glycolate C2H3O3 [periplasm] → Glycolate C2H3O3 [extracellular space]

109. Glycerol transport via diffusion (extracellular to periplasm) (GLYCtex_f)
   Glycerol [extracellular space] → Glycerol [periplasm]

110. Glycerol transport via diffusion (extracellular to periplasm) (GLYCtex_b)
   Glycerol [periplasm] → Glycerol [extracellular space]

111. Glycine transport via diffusion (extracellular to periplasm) (GLYtex_f)
   Glycine [extracellular space] → Glycine [periplasm]

112. Glycine transport via diffusion (extracellular to periplasm) (GLYtex_b)
   Glycine [periplasm] → Glycine [extracellular space]

113. Glutathione transport via diffusion (extracellular to periplasm) (GTHRDtex_f)
   Reduced glutathione [extracellular space] → Reduced glutathione [periplasm]

114. Glutathione transport via diffusion (extracellular to periplasm) (GTHRDtex_b)
   Reduced glutathione [periplasm] → Reduced glutathione [extracellular space]

115. L-histidine transport via diffusion (extracellular to periplasm) (HIStex_f)
   his-L [extracellular space] → his-L [periplasm]

116. L-histidine transport via diffusion (extracellular to periplasm) (HIStex_b)
   his-L [periplasm] → his-L [extracellular space]

117. L-homoserine transport via diffusion (extracellular to periplasm) (HOMtex_f)
   hom-L [extracellular space] → hom-L [periplasm]

118. L-homoserine transport via diffusion (extracellular to periplasm) (HOMtex_b)
   hom-L [periplasm] → hom-L [extracellular space]

119. Hexanoate transport via diffusion (extracellular to periplasm) (HXAtex_f)
   Hexanoate (n-C6:0) [extracellular space] → Hexanoate (n-C6:0) [periplasm]

120. Hexanoate transport via diffusion (extracellular to periplasm) (HXAtex_b)
   Hexanoate (n-C6:0) [periplasm] → Hexanoate (n-C6:0) [extracellular space]

121. Hypoxanthine transport via diffusion (extracellular to periplasm) (HYXNtex_f)
   Hypoxanthine [extracellular space] → Hypoxanthine [periplasm]

122. Hypoxanthine transport via diffusion (extracellular to periplasm) (HYXNtex_b)
   Hypoxanthine [periplasm] → Hypoxanthine [extracellular space]

123. L-idonate transport via diffusion (extracellular to periplasm) (IDONtex_f)
   idon-L [extracellular space] → idon-L [periplasm]

124. L-idonate transport via diffusion (extracellular to periplasm) (IDONtex_b)
   idon-L [periplasm] → idon-L [extracellular space]

125. L-isoleucine transport via diffusion (extracellular to periplasm) (ILEtex_f)
   ile-L [extracellular space] → ile-L [periplasm]

126. L-isoleucine transport via diffusion (extracellular to periplasm) (ILEtex_b)
   ile-L [periplasm] → ile-L [extracellular space]

127. Indole transport via diffusion (extracellular to periplasm) (INDOLEtex_f)
   Indole [extracellular space] → Indole [periplasm]

128. Indole transport via diffusion (extracellular to periplasm) (INDOLEtex_b)
   Indole [periplasm] → Indole [extracellular space]

129. Potassium transport via diffusion (extracellular to periplasm) (Ktex_f)
   Potassium [extracellular space] → Potassium [periplasm]

130. Potassium transport via diffusion (extracellular to periplasm) (Ktex_b)
   Potassium [periplasm] → Potassium [extracellular space]

131. L-leucine transport via diffusion (extracellular to periplasm) (LEUtex_f)
   leu-L [extracellular space] → leu-L [periplasm]

132. L-leucine transport via diffusion (extracellular to periplasm) (LEUtex_b)
   leu-L [periplasm] → leu-L [extracellular space]

133. L-lysine transport via diffusion (extracellular to periplasm) (LYStex_f)
   lys-L [extracellular space] → lys-L [periplasm]

134. L-lysine transport via diffusion (extracellular to periplasm) (LYStex_b)
   lys-L [periplasm] → lys-L [extracellular space]

135. Malate transport via diffusion (extracellular to periplasm) (MALtex_f)
   mal-L [extracellular space] → mal-L [periplasm]

136. Malate transport via diffusion (extracellular to periplasm) (MALtex_b)
   mal-L [periplasm] → mal-L [extracellular space]

137. Methanol transport via diffusion (extracellular to periplasm) (MEOHtex_f)
   Methanol [extracellular space] → Methanol [periplasm]

138. Methanol transport via diffusion (extracellular to periplasm) (MEOHtex_b)
   Methanol [periplasm] → Methanol [extracellular space]

139. Magnesium (Mg+2) transport via diffusion (extracellular to periplasm) (MG2tex_f)
   Magnesium [extracellular space] → Magnesium [periplasm]

140. Magnesium (Mg+2) transport via diffusion (extracellular to periplasm) (MG2tex_b)
   Magnesium [periplasm] → Magnesium [extracellular space]

141. Minocycline transport via diffusion (extracellular to periplasm) (MINCYCtex_f)
   Minocycline [extracellular space] → Minocycline [periplasm]

142. Minocycline transport via diffusion (extracellular to periplasm) (MINCYCtex_b)
   Minocycline [periplasm] → Minocycline [extracellular space]

143. Manganese (Mn+2) transport via diffusion (extracellular to periplasm) (MNtex_f)
   Manganese [extracellular space] → Manganese [periplasm]

144. Manganese (Mn+2) transport via diffusion (extracellular to periplasm) (MNtex_b)
   Manganese [periplasm] → Manganese [extracellular space]

145. Molybdate transport via diffusion (extracellular to periplasm) (MOBDtex_f)
   Molybdate [extracellular space] → Molybdate [periplasm]

146. Molybdate transport via diffusion (extracellular to periplasm) (MOBDtex_b)
   Molybdate [periplasm] → Molybdate [extracellular space]

147. Nickel transport via diffusion (extracellular to periplasm) (NI2tex_f)
   Nickel [extracellular space] → Nickel [periplasm]

148. Nickel transport via diffusion (extracellular to periplasm) (NI2tex_b)
   Nickel [periplasm] → Nickel [extracellular space]

149. Ornithine transport via diffusion (extracellular to periplasm) (ORNtex_f)
   Ornithine [extracellular space] → Ornithine [periplasm]

150. Ornithine transport via diffusion (extracellular to periplasm) (ORNtex_b)
   Ornithine [periplasm] → Ornithine [extracellular space]

151. L-phenylalanine transport via diffusion (extracellular to periplasm) (PHEtex_f)
   phe-L [extracellular space] → phe-L [periplasm]

152. L-phenylalanine transport via diffusion (extracellular to periplasm) (PHEtex_b)
   phe-L [periplasm] → phe-L [extracellular space]

153. L-proline transport via diffusion (extracellular to periplasm) (PROtex_f)
   pro-L [extracellular space] → pro-L [periplasm]

154. L-proline transport via diffusion (extracellular to periplasm) (PROtex_b)
   pro-L [periplasm] → pro-L [extracellular space]

155. Putrescine transport via diffusion (extracellular to periplasm) (PTRCtex_f)
   Putrescine [extracellular space] → Putrescine [periplasm]

156. Putrescine transport via diffusion (extracellular to periplasm) (PTRCtex_b)
   Putrescine [periplasm] → Putrescine [extracellular space]

157. Pyruvate transport via diffusion (extracellular to periplasm) (PYRtex_f)
   Pyruvate [extracellular space] → Pyruvate [periplasm]

158. Pyruvate transport via diffusion (extracellular to periplasm) (PYRtex_b)
   Pyruvate [periplasm] → Pyruvate [extracellular space]

159. Quinate transport via diffusion (extracellular to periplasm) (QUIN2tex_f)
   Quinate [extracellular space] → Quinate [periplasm]

160. Quinate transport via diffusion (extracellular to periplasm) (QUIN2tex_b)
   Quinate [periplasm] → Quinate [extracellular space]

161. L-serine transport via diffusion (extracellular to periplasm) (SERtex_f)
   ser-L [extracellular space] → ser-L [periplasm]

162. L-serine transport via diffusion (extracellular to periplasm) (SERtex_b)
   ser-L [periplasm] → ser-L [extracellular space]

163. Sulfate transport via diffusion (extracellular to periplasm) (SO4tex_f)
   Sulfate [extracellular space] → Sulfate [periplasm]

164. Sulfate transport via diffusion (extracellular to periplasm) (SO4tex_b)
   Sulfate [periplasm] → Sulfate [extracellular space]

165. Spermidine transport via diffusion (extracellular to periplasm) (SPMDtex_f)
   Spermidine [extracellular space] → Spermidine [periplasm]

166. Spermidine transport via diffusion (extracellular to periplasm) (SPMDtex_b)
   Spermidine [periplasm] → Spermidine [extracellular space]

167. Succinate transport via diffusion (extracellular to periplasm) (SUCCtex_f)
   Succinate [extracellular space] → Succinate [periplasm]

168. Succinate transport via diffusion (extracellular to periplasm) (SUCCtex_b)
   Succinate [periplasm] → Succinate [extracellular space]

169. Thymidine transport via diffusion (extracellular to periplasm) (THMDtex_f)
   Thymidine C10H14N2O5 [extracellular space] → Thymidine C10H14N2O5 [periplasm]

170. Thymidine transport via diffusion (extracellular to periplasm) (THMDtex_b)
   Thymidine C10H14N2O5 [periplasm] → Thymidine C10H14N2O5 [extracellular space]

171. L-threonine transport via diffusion (extracellular to periplasm) (THRtex_f)
   thr-L [extracellular space] → thr-L [periplasm]

172. L-threonine transport via diffusion (extracellular to periplasm) (THRtex_b)
   thr-L [periplasm] → thr-L [extracellular space]

173. Thymine transport via diffusion (extracellular to periplasm) (THYMtex_f)
   Thymine C5H6N2O2 [extracellular space] → Thymine C5H6N2O2 [periplasm]

174. Thymine transport via diffusion (extracellular to periplasm) (THYMtex_b)
   Thymine C5H6N2O2 [periplasm] → Thymine C5H6N2O2 [extracellular space]

175. L-tryptophan transport via diffusion (extracellular to periplasm) (TRPtex_f)
   trp-L [extracellular space] → trp-L [periplasm]

176. L-tryptophan transport via diffusion (extracellular to periplasm) (TRPtex_b)
   trp-L [periplasm] → trp-L [extracellular space]

177. Tetracycline transport via diffusion (extracellular to periplasm) (TTRCYCtex_f)
   Tetracycline [extracellular space] → Tetracycline [periplasm]

178. Tetracycline transport via diffusion (extracellular to periplasm) (TTRCYCtex_b)
   Tetracycline [periplasm] → Tetracycline [extracellular space]

179. L-tyrosine transport via diffusion (extracellular to periplasm) (TYRtex_f)
   tyr-L [extracellular space] → tyr-L [periplasm]

180. L-tyrosine transport via diffusion (extracellular to periplasm) (TYRtex_b)
   tyr-L [periplasm] → tyr-L [extracellular space]

181. Uracil transport via diffusion (extracellular to periplasm) (URAtex_f)
   Uracil [extracellular space] → Uracil [periplasm]

182. Uracil transport via diffusion (extracellular to periplasm) (URAtex_b)
   Uracil [periplasm] → Uracil [extracellular space]

183. Urea transport via diffusion (extracellular to periplasm) (UREAtex_f)
   Urea CH4N2O [extracellular space] → Urea CH4N2O [periplasm]

184. Urea transport via diffusion (extracellular to periplasm) (UREAtex_b)
   Urea CH4N2O [periplasm] → Urea CH4N2O [extracellular space]

185. L-valine transport via diffusion (extracellular to periplasm) (VALtex_f)
   val-L [extracellular space] → val-L [periplasm]

186. L-valine transport via diffusion (extracellular to periplasm) (VALtex_b)
   val-L [periplasm] → val-L [extracellular space]

187. Xanthine transport via diffusion (extracellular to periplasm) (XANtex_f)
   Xanthine [extracellular space] → Xanthine [periplasm]

188. Xanthine transport via diffusion (extracellular to periplasm) (XANtex_b)
   Xanthine [periplasm] → Xanthine [extracellular space]

189. Xanthosine transport via diffusion (extracellular to periplasm) (XTSNtex_f)
   Xanthosine [extracellular space] → Xanthosine [periplasm]

190. Xanthosine transport via diffusion (extracellular to periplasm) (XTSNtex_b)
   Xanthosine [periplasm] → Xanthosine [extracellular space]

191. Zinc (Zn+2) transport via diffusion (extracellular to periplasm) (Zn2tex_f)
   Zinc [extracellular space] → Zinc [periplasm]

192. Zinc (Zn+2) transport via diffusion (extracellular to periplasm) (Zn2tex_b)
   Zinc [periplasm] → Zinc [extracellular space]